Pathway: Fatty acid degradation - Nostoc sp. NIES-3756
KEGG pathway non00071
Organism: Nostoc sp. NIES-3756 (Prokaryotes > Bacteria > Cyanobacteriota > Nostoc)
Projected from a reference pathway through KEGG orthologs, so not all of it need apply to this organism.
Class: Metabolism > Lipid metabolism

Reactions:
- Hexadecanoic acid <=> Palmitoyl-CoA. ATP + Hexadecanoic acid + CoA <=> AMP + Palmitoyl-CoA + Diphosphate (R01280, EC 6.2.1.3). Catalysed by long-chain-fatty-acid---CoA ligase: NOS3756_03090, NOS3756_24780.
- Primary alcohol <=> Aldehyde. Primary alcohol + NAD+ <=> Aldehyde + NADH + H+ (R00623, EC 1.1.1.1). Catalysed by S-(hydroxymethyl)glutathione dehydrogenase / alcohol dehydrogenase: NOS3756_13040.
- Aldehyde <=> Fatty acid. Aldehyde + NAD+ + H2O <=> Fatty acid + NADH + H+ (R00631, EC 1.2.1.3). Catalysed by aldehyde dehydrogenase (NAD+): NOS3756_31890, NOS3756_42560.

Modules complete in this genome:
- beta-Oxidation, acyl-CoA synthesis (M00086)
